Galactose metabolism in Veillonella parvula Te3, DSM 2008
Subsystem of AGORA 1.03 Veillonella parvula Te3, DSM 2008, a genome-scale metabolic model of Veillonella parvula Te3, DSM 2008. It holds 3 reactions and 5 genes.

- (2R,3R,4S,5R,6R)-3,4,5-trihydroxy-6-(hydroxymethyl)oxan-2-yl phosphate + proton + UTP <-> Diphosphate + UDP-D-galactose(2-) in the cytosol. Galactose-1-Phosphate Uridylyltransferase (EC 2.7.7.10, 2.7.7.64), encoded by 479436.15.peg.1649.
- UDPglucose <-> UDP-D-galactose(2-) in the cytosol. UDPglucose 4-Epimerase (EC 5.1.3.2), encoded by 479436.15.peg.656 or 479436.15.peg.31 or 479436.15.peg.653.
- D-Glucose 1-phosphate + proton + UTP <-> Diphosphate + UDPglucose in the cytosol. UTP-Glucose-1-Phosphate Uridylyltransferase, encoded by 479436.15.peg.645.

Genes: 479436.15.peg.1649, 479436.15.peg.645, 479436.15.peg.656, 479436.15.peg.31, 479436.15.peg.653